icosapentaenoate biosynthesis III (8-desaturase, mammals) in Phenylobacterium zucineum
Subsystem of Phenylobacterium-zucineum (paromita98/RECONSTRUCTION-OF-GENOME-SCALE-METABOLIC-MODEL), a genome-scale metabolic model of Phenylobacterium zucineum. It holds 33 reactions and 2 genes.

1. Butanoate:CoA ligase (AMP-forming), EC 6.2.1.2, 6.2.1.3
   ATP + CoA + Butyrate → H+ + AMP + PPi + Butyryl-CoA  (cytosol)
   Genes: NC_011144_1_2306862_2308418 or NC_011144_1_2389180_2390715
   KEGG R01176; MetaNetX MNXR106852

2. Palmitate:CoA ligase (AMP-forming), EC 6.2.1.2, 6.2.1.3
   ATP + CoA + Palmitate → H+ + AMP + PPi + Palmitoyl-CoA  (cytosol)
   Genes: NC_011144_1_2306862_2308418 or NC_011144_1_2389180_2390715
   KEGG R01280; MetaNetX MNXR99153

3. FACOAL140(ISO), EC 6.2.1.2, 6.2.1.3
   ATP + CoA + fa1 → AMP + PPi + fa1coa  (cytosol)
   Genes: NC_011144_1_2306862_2308418 or NC_011144_1_2389180_2390715

4. FACOAL150(anteiso), EC 6.2.1.2, 6.2.1.3
   ATP + CoA + fa4 → AMP + PPi + fa4coa  (cytosol)
   Genes: NC_011144_1_2306862_2308418 or NC_011144_1_2389180_2390715

5. FACOAL150(ISO), EC 6.2.1.2, 6.2.1.3
   ATP + CoA + fa3 → AMP + PPi + fa3coa  (cytosol)
   Genes: NC_011144_1_2306862_2308418 or NC_011144_1_2389180_2390715

6. FACOAL160(ISO), EC 6.2.1.2, 6.2.1.3
   ATP + CoA + fa6 → AMP + PPi + fa6coa  (cytosol)
   Genes: NC_011144_1_2306862_2308418 or NC_011144_1_2389180_2390715

7. FACOAL170(anteiso), EC 6.2.1.2, 6.2.1.3
   ATP + CoA + fa12 → AMP + PPi + fa12coa  (cytosol)
   Genes: NC_011144_1_2306862_2308418 or NC_011144_1_2389180_2390715

8. FACOAL170(ISO), EC 6.2.1.2, 6.2.1.3
   ATP + CoA + fa11 → AMP + PPi + fa11coa  (cytosol)
   Genes: NC_011144_1_2306862_2308418 or NC_011144_1_2389180_2390715

9. acyl-coenzyme A ligase, EC 6.2.1.2, 6.2.1.3
   ATP + CoA + Myristic acid → H+ + AMP + PPi + Myristoyl-CoA  (cytosol)
   Genes: NC_011144_1_2306862_2308418 or NC_011144_1_2389180_2390715

10. fatty-acid-CoA ligase (decanoate transport via vectoral Co-A coupling), EC 6.2.1.2, 6.2.1.3
   ATP [cytosol] + CoA [cytosol] + H+ [extracellular space] + Decanoate [extracellular space] → 2 H+ [cytosol] + AMP [cytosol] + PPi [cytosol] + Decanoyl-CoA [cytosol]
   Genes: NC_011144_1_2306862_2308418 or NC_011144_1_2389180_2390715

11. fatty-acid-CoA ligase (dodecanoate transport via vectoral Co-A coupling), EC 6.2.1.2, 6.2.1.3
   ATP [cytosol] + CoA [cytosol] + H+ [extracellular space] + ddca [extracellular space] → 2 H+ [cytosol] + AMP [cytosol] + PPi [cytosol] + Lauroyl-CoA [cytosol]
   Genes: NC_011144_1_2306862_2308418 or NC_011144_1_2389180_2390715

12. fatty-acid-CoA ligase (tetradecanoate transport via vectoral Co-A coupling), EC 6.2.1.2, 6.2.1.3
   ATP [cytosol] + CoA [cytosol] + H+ [extracellular space] + Myristic acid [extracellular space] → 2 H+ [cytosol] + AMP [cytosol] + PPi [cytosol] + Myristoyl-CoA [cytosol]
   Genes: NC_011144_1_2306862_2308418 or NC_011144_1_2389180_2390715

13. fatty-acid-CoA ligase (tetradecenoate transport via vectoral Co-A coupling), EC 6.2.1.2, 6.2.1.3
   ATP [cytosol] + CoA [cytosol] + H+ [extracellular space] + tetradecenoate [extracellular space] → H+ [cytosol] + AMP [cytosol] + PPi [cytosol] + Tetradecenoyl-CoA [cytosol]
   Genes: NC_011144_1_2306862_2308418 or NC_011144_1_2389180_2390715

14. fatty-acid-CoA ligase (hexadecanoate transport via vectoral Co-A coupling), EC 6.2.1.2, 6.2.1.3
   ATP [cytosol] + CoA [cytosol] + H+ [extracellular space] + Palmitate [extracellular space] → 2 H+ [cytosol] + AMP [cytosol] + PPi [cytosol] + Palmitoyl-CoA [cytosol]
   Genes: NC_011144_1_2306862_2308418 or NC_011144_1_2389180_2390715

15. fatty-acid-CoA ligase (hexadecenoate transport via vectoral Co-A coupling), EC 6.2.1.2, 6.2.1.3
   ATP [cytosol] + CoA [cytosol] + H+ [extracellular space] + hexadecenoate [extracellular space] → H+ [cytosol] + AMP [cytosol] + PPi [cytosol] + Hexadecenoyl-CoA [cytosol]
   Genes: NC_011144_1_2306862_2308418 or NC_011144_1_2389180_2390715

16. fatty-acid-CoA ligase (octadecanoate transport via vectoral Co-A coupling), EC 6.2.1.2, 6.2.1.3
   ATP [cytosol] + CoA [cytosol] + H+ [extracellular space] + ocdca [extracellular space] → 2 H+ [cytosol] + AMP [cytosol] + PPi [cytosol] + strcoa [cytosol]
   Genes: NC_011144_1_2306862_2308418 or NC_011144_1_2389180_2390715

17. fatty-acid-CoA ligase (octadecenoate transport via vectoral Co-A coupling), EC 6.2.1.2, 6.2.1.3
   ATP [cytosol] + CoA [cytosol] + H+ [extracellular space] + octadecenoate [extracellular space] → H+ [cytosol] + AMP [cytosol] + PPi [cytosol] + Octadecenoyl-CoA [cytosol]
   Genes: NC_011144_1_2306862_2308418 or NC_011144_1_2389180_2390715

18. fatty-acid-CoA ligase (hexanoate transport via vectoral Co-A coupling), EC 6.2.1.2, 6.2.1.3
   ATP [cytosol] + CoA [cytosol] + H+ [extracellular space] + Hexanoate [extracellular space] → 2 H+ [cytosol] + AMP [cytosol] + PPi [cytosol] + Hexanoyl-CoA [cytosol]
   Genes: NC_011144_1_2306862_2308418 or NC_011144_1_2389180_2390715

19. fatty-acid-CoA ligase (octanoate transport via vectoral Co-A coupling), EC 6.2.1.2, 6.2.1.3
   ATP [cytosol] + CoA [cytosol] + H+ [extracellular space] + octanoate [extracellular space] → 2 H+ [cytosol] + AMP [cytosol] + PPi [cytosol] + Octanoyl-CoA [cytosol]
   Genes: NC_011144_1_2306862_2308418 or NC_011144_1_2389180_2390715

20. octanoyl-CoA ligase, EC 6.2.1.2, 6.2.1.3
   ATP + CoA + octanoate → H+ + AMP + PPi + Octanoyl-CoA  (cytosol)
   Genes: NC_011144_1_2306862_2308418 or NC_011144_1_2389180_2390715
   MetaNetX MNXR99205

21. fatty-acid--CoA ligase (octadecynoate), EC 6.2.1.2, 6.2.1.3
   ATP + CoA + octadecynoate → AMP + PPi + Octadecynoyl-CoA  (cytosol)
   Genes: NC_011144_1_2306862_2308418 or NC_011144_1_2389180_2390715

22. acyl-coenzyme A ligase, EC 6.2.1.2, 6.2.1.3
   ATP + CoA + ocdca → H+ + AMP + PPi + strcoa  (cytosol)
   Genes: NC_011144_1_2306862_2308418 or NC_011144_1_2389180_2390715
   MetaNetX MNXR99164

23. acyl-coenzyme A ligase, EC 6.2.1.2, 6.2.1.3
   ATP + CoA + ddca → H+ + AMP + PPi + Lauroyl-CoA  (cytosol)
   Genes: NC_011144_1_2306862_2308418 or NC_011144_1_2389180_2390715
   MetaNetX MNXR120051

24. fatty-acid--CoA ligase (decanoate), peroxisomal, EC 6.2.1.2, 6.2.1.3
   ATP + CoA + Decanoate → H+ + AMP + PPi + Decanoyl-CoA  (cytosol)
   Genes: NC_011144_1_2306862_2308418 or NC_011144_1_2389180_2390715
   MetaNetX MNXR118203

25. fatty-acid--CoA ligase (Iso-C16:1), EC 6.2.1.2, 6.2.1.3
   ATP + CoA + Fatty acid (Iso-C16:1) ⇌ H+ + AMP + PPi + Iso-C16:1 CoA  (cytosol)
   Genes: NC_011144_1_2306862_2308418 or NC_011144_1_2389180_2390715

26. fatty-acid--CoA ligase (anteiso-C17:1), EC 6.2.1.2, 6.2.1.3
   ATP + CoA + Fatty acid (Anteiso-C17:1) ⇌ H+ + AMP + PPi + Anteiso-C17:1 CoA  (cytosol)
   Genes: NC_011144_1_2306862_2308418 or NC_011144_1_2389180_2390715

27. fatty-acid--CoA ligase (Iso-C17:1), EC 6.2.1.2, 6.2.1.3
   ATP + CoA + Fatty acid (Iso-C17:1) ⇌ H+ + AMP + PPi + Iso-C17:1 CoA  (cytosol)
   Genes: NC_011144_1_2306862_2308418 or NC_011144_1_2389180_2390715

28. fatty-acid--CoA ligase (Iso-C14:0), EC 6.2.1.2, 6.2.1.3
   ATP + CoA + fa1 → AMP + PPi + Iso-C14:0 CoA  (cytosol)
   Genes: NC_011144_1_2306862_2308418 or NC_011144_1_2389180_2390715

29. fatty-acid--CoA ligase (anteiso-C15:0), EC 6.2.1.2, 6.2.1.3
   ATP + CoA + fa4 → AMP + PPi + Anteiso-C15:0 CoA  (cytosol)
   Genes: NC_011144_1_2306862_2308418 or NC_011144_1_2389180_2390715

30. fatty-acid--CoA ligase (Iso-C15:0), EC 6.2.1.2, 6.2.1.3
   ATP + CoA + fa3 → AMP + PPi + Iso-C15:0 CoA  (cytosol)
   Genes: NC_011144_1_2306862_2308418 or NC_011144_1_2389180_2390715

31. fatty-acid--CoA ligase (Iso-C16:0), EC 6.2.1.2, 6.2.1.3
   ATP + CoA + fa6 → AMP + PPi + Iso-C16:0 CoA  (cytosol)
   Genes: NC_011144_1_2306862_2308418 or NC_011144_1_2389180_2390715

32. fatty-acid--CoA ligase (Iso-C17:0), EC 6.2.1.2, 6.2.1.3
   ATP + CoA + fa11 → AMP + PPi + Iso-C17:0 CoA  (cytosol)
   Genes: NC_011144_1_2306862_2308418 or NC_011144_1_2389180_2390715

33. acyl coa transferase (c18:1(c9)), EC 6.2.1.2, 6.2.1.3
   ATP + CoA + Oleate → H+ + AMP + PPi + cis-octadec-9-enoyl-coa  (cytosol)
   Genes: NC_011144_1_2306862_2308418 or NC_011144_1_2389180_2390715
   MetaNetX MNXR122919